One subsystem of output_pathwaytools_HS (PaulineGHG/aucomana), a genome-scale metabolic model of an organism or community that the file does not name: 3 reactions and 3 genes.

1. 4-hydroxybenzoate polyprenyl transferase
   all-trans-heptaprenyl diphosphate + 4-Hydroxybenzoate -> 4-hydroxy-3-heptaprenylbenzoate + diphosphate  (cytosol)
   Genes: EcHS_A4280

2. 2-polyprenylphenol 6-hydroxylase
   2-heptaprenylphenol + dioxygen + NADPH + H+ -> 3-(all-trans-heptaprenyl)benzene-1,2-diol + H2O + NADP+  (cytosol)
   Genes: EcHS_A4059

3. 3-demethylubiquinone-7 3-O-methyltransferase
   S-adenosyl-L-methionine + 3-demethylubiquinol-7 -> S-adenosyl-L-homocysteine + H+ + ubiquinol-7  (cytosol)
   Genes: EcHS_A2372

Genes: EcHS_A4280, EcHS_A4059, EcHS_A2372

Subsystem: ubiquinol-7 biosynthesis (prokaryotic)